Transport [erm, n] in Saccharomyces cerevisiae S288C
Subsystem of The Consensus Genome-Scale Metabolic Model of Yeast (hongzhonglu/digital_cell_course), a genome-scale metabolic model of Saccharomyces cerevisiae S288C. It holds 8 reactions.

- 1-phosphatidyl-1D-myo-inositol (1-16:0, 2-16:1) [endoplasmic reticulum membrane] ⇌ 1-phosphatidyl-1D-myo-inositol (1-16:0, 2-16:1) [nucleus]. 1-phosphatidyl-1D-myo-inositol (1-16:0, 2-16:1) transport, ER membrane-nucleus, no gene assigned.
- 1-phosphatidyl-1D-myo-inositol (1-16:1, 2-16:1) [endoplasmic reticulum membrane] ⇌ 1-phosphatidyl-1D-myo-inositol (1-16:1, 2-16:1) [nucleus]. 1-phosphatidyl-1D-myo-inositol (1-16:1, 2-16:1) transport, ER membrane-nucleus, no gene assigned.
- 1-phosphatidyl-1D-myo-inositol (1-18:0, 2-16:1) [endoplasmic reticulum membrane] ⇌ 1-phosphatidyl-1D-myo-inositol (1-18:0, 2-16:1) [nucleus]. 1-phosphatidyl-1D-myo-inositol (1-18:0, 2-16:1) transport, ER membrane-nucleus, no gene assigned.
- 1-phosphatidyl-1D-myo-inositol (1-18:1, 2-16:1) [endoplasmic reticulum membrane] ⇌ 1-phosphatidyl-1D-myo-inositol (1-18:1, 2-16:1) [nucleus]. 1-phosphatidyl-1D-myo-inositol (1-18:1, 2-16:1) transport, ER membrane-nucleus, no gene assigned.
- 1-phosphatidyl-1D-myo-inositol (1-16:0, 2-18:1) [endoplasmic reticulum membrane] ⇌ 1-phosphatidyl-1D-myo-inositol (1-16:0, 2-18:1) [nucleus]. 1-phosphatidyl-1D-myo-inositol (1-16:0, 2-18:1) transport, ER membrane-nucleus, no gene assigned.
- 1-phosphatidyl-1D-myo-inositol (1-16:1, 2-18:1) [endoplasmic reticulum membrane] ⇌ 1-phosphatidyl-1D-myo-inositol (1-16:1, 2-18:1) [nucleus]. 1-phosphatidyl-1D-myo-inositol (1-16:1, 2-18:1) transport, ER membrane-nucleus, no gene assigned.
- 1-phosphatidyl-1D-myo-inositol (1-18:0, 2-18:1) [endoplasmic reticulum membrane] ⇌ 1-phosphatidyl-1D-myo-inositol (1-18:0, 2-18:1) [nucleus]. 1-phosphatidyl-1D-myo-inositol (1-18:0, 2-18:1) transport, ER membrane-nucleus, no gene assigned.
- 1-phosphatidyl-1D-myo-inositol (1-18:1, 2-18:1) [endoplasmic reticulum membrane] ⇌ 1-phosphatidyl-1D-myo-inositol (1-18:1, 2-18:1) [nucleus]. 1-phosphatidyl-1D-myo-inositol (1-18:1, 2-18:1) transport, ER membrane-nucleus, no gene assigned.